Organism: Bos taurus
Category: Metabolic
Propagated by homology from PW040095

Description:
A triglyceride (TG, triacylglycerol, TAG, or triacylglyceride) is an ester derived from glycerol and three fatty acids. Triglycerides are the main constituents of body fat in humans and other animals, as well as vegetable fat. They are also present in the blood to enable the bidirectional transference of adipose fat and blood glucose from the liver, and are a major component of human skin oils (Wikipedia). De novo biosynthesis of triglycerides is also known as the phosphatidic acid pathway, and it is mainly associated with the liver and adipose tissue. All membrane-localized enzymes are coloured dark green in the image. First, dihydroxyacetone phosphate (or glycerone phosphate) from glycolysis is used by the cytosolic enzyme glycerol-3-phosphate dehydrogenase [NAD(+)] to synthesize sn-glycerol 3-phosphate. Second, the mitochondrial outer membrane enzyme glycerol-3-phosphate acyltransferase esterifies an acyl-group to the sn-1 position of sn-glycerol 3-phosphate to form 1-acyl-sn-glycerol 3-phosphate (lysophosphatidic acid or LPA). The next three steps are localized to the endoplasmic reticulum membrane. The enzyme 1-acyl-sn-glycerol-3-phosphate acyltransferase converts LPA into phosphatidic acid (1,2-diacyl-sn-glycerol 3-phosphate) by esterifying an acyl-group to the sn-2 position of the glycerol backbone. Next, magnesium-dependent phosphatidate phosphatase catalyzes the conversion of phosphatidic acid into diacylglycerol. Last, the enzyme diacylglycerol O-acyltransferase synthesizes triacylglycerol from diacylglycerol and a fatty acyl-CoA.

Reactions and transport:
1. NADH + Dihydroxyacetone phosphate + Hydrogen Ion => NAD + Glycerol 3-phosphate; enzyme: Glycerol-3-phosphate dehydrogenase [NAD(+)], cytoplasmic (GPD1)
2. Anteisopentacosanoyl-CoA + Glycerol 3-phosphate => Coenzyme A + LPA(a-25:0/0:0); enzyme: Dihydroxyacetone phosphate acyltransferase (GNPAT)
3. Transport: LPA(a-25:0/0:0) [Mitochondrial Outer Membrane] => LPA(a-25:0/0:0) [Endoplasmic Reticulum Membrane]
4. LPA(a-25:0/0:0) + Anteisoheptadecanoyl-CoA => Coenzyme A + PA(a-25:0/a-17:0); enzyme: 1-acyl-sn-glycerol-3-phosphate acyltransferase alpha (AGPAT1)
5. PA(a-25:0/a-17:0) + Water => DG(a-25:0/a-17:0/0:0) + Phosphate; enzyme: Lipin 1 (LPIN1)
6. DG(a-25:0/a-17:0/0:0) + Isohexadecanoyl-CoA => Coenzyme A + TG(a-25:0/a-17:0/i-16:0); enzyme: Diacylglycerol O-acyltransferase 1 (DGAT1)

Linked pathways:
Glycolysis via Dihydroxyacetone phosphate

Proteins:
Glycerol-3-phosphate dehydrogenase [NAD(+)], cytoplasmic (GPD1, Q5EA88); Dihydroxyacetone phosphate acyltransferase (GNPAT, A4IF87); Lipin 1 (LPIN1, E1BPE8); Diacylglycerol O-acyltransferase 1 (DGAT1, Q8MK44); 1-acyl-sn-glycerol-3-phosphate acyltransferase alpha (AGPAT1, Q95JH2)

Metabolites:
Anteisoheptadecanoyl-CoA; Anteisopentacosanoyl-CoA; Coenzyme A; DG(a-25:0/a-17:0/0:0); Dihydroxyacetone phosphate; Glycerol 3-phosphate; Hydrogen Ion; Isohexadecanoyl-CoA; LPA(a-25:0/0:0); NAD; NADH; PA(a-25:0/a-17:0); Phosphate; TG(a-25:0/a-17:0/i-16:0); Water

References:
PMID 8944226

Pathway: De Novo Triacylglycerol Biosynthesis TG(a-25:0/a-17:0/i-16:0) (SMP0110834, PW111877)